Primary bile acid biosynthesis in Lacticaseibacillus paracasei subsp. paracasei ATCC 25302 = DSM 5622 = JCM 8130
Subsystem of Lactobacillus paracasei subsp. paracasei DSM 5622 (Tjmoutinho/Lactobacillus), a genome-scale metabolic model of Lacticaseibacillus paracasei subsp. paracasei ATCC 25302 = DSM 5622 = JCM 8130. It holds 6 reactions and 3 genes.
The model file names no subsystems; reactions are grouped by the subsystem or pathway that their identifiers have in BiGG, VMH, KEGG or MetaCyc, so a group may be only a fragment of its pathway.

- H2O + Taurochenodeoxycholate <-> Taurine + Chenodiol in the cytosol. chenodeoxycholoyltaurine amidohydrolase (EC 3.5.1.24, 3.5.1.74), encoded by 1423829_._3_._peg_._313 or 1423829_._3_._peg_._402.
- H2O + Taurocholate <-> Taurine + Cholate in the cytosol. Taurocholate amidohydrolase (EC 3.5.1.24), encoded by 1423829_._3_._peg_._313 or 1423829_._3_._peg_._402.
- H2O + Glycocholate <-> Glycine + Cholate in the cytosol. Glycocholate amidohydrolase (EC 3.5.1.24), encoded by 1423829_._3_._peg_._313 or 1423829_._3_._peg_._402.
- H2O + Glycochenodeoxycholate <-> Glycine + Chenodiol in the cytosol. Glycochenodeoxycholate amidohydrolase (EC 3.5.1.24), encoded by 1423829_._3_._peg_._313 or 1423829_._3_._peg_._402.
- Propionyl-CoA + Choloyl-CoA <-> CoA + 3alpha,7alpha,12alpha-Trihydroxy-5beta-24-oxocholestanoyl-CoA in the cytosol. 3alpha,7alpha,12alpha-trihydroxy-5beta-cholanoyl-CoA:propanoyl-CoA C-acyltransferase (EC 2.3.1.176), encoded by 1423829_._3_._peg_._2585.
- Propionyl-CoA + Chenodeoxycholoyl-CoA <-> CoA + 3alpha,7alpha-Dihydroxy-5beta-24-oxocholestanoyl-CoA in the cytosol. Propanoyl-CoA:acetyl-CoA C-acyltransferase (EC 2.3.1.176), encoded by 1423829_._3_._peg_._2585.